AGORA 1.03 Actinomyces naeslundii str. Howell 279: genome-scale metabolic model of Actinomyces naeslundii str. Howell 279
AGORA reconstructs the metabolism of human gut microbes semi-automatically (Magnusdottir et al. 2017, PMID 27893703).

The model has 1210 reactions, 1093 metabolites and 668 genes. Metabolites by compartment: cytosol 954, extracellular space 139.

Subsystems (reactions, genes):
- Transport, extracellular: 158, 87
- Exchange/demand reaction: 148, 110
- Glycerophospholipid metabolism: 122, 24
- Fatty acid synthesis: 107, 8
- Nucleotide interconversion: 54, 31
- Cell wall biosynthesis: 37, 31
- Glycolysis/gluconeogenesis: 30, 32
- Lipopolysaccharide biosynthesis: 30, 5
- Valine, leucine, and isoleucine metabolism: 27, 14
- Arginine and proline metabolism: 22, 24
- Folate metabolism: 22, 15
- Citric acid cycle: 20, 15
- Methionine and cysteine metabolism: 19, 14
- Pyruvate metabolism: 18, 22
- Peptide metabolism: 18, 7
- Ubiquinone and other terpenoid-quinone biosynthesis: 18, 6
- Pentose phosphate pathway: 18, 18
- NAD metabolism: 15, 12
- Starch and sucrose metabolism: 14, 13
- Vitamin B2 metabolism: 14, 11
- Terpenoid backbone biosynthesis: 14, 8
- Histidine metabolism: 13, 13
- Fructose and mannose metabolism: 13, 19
- CoA synthesis: 12, 12
- Aminosugar metabolism: 12, 14
- Glycine, serine, alanine, and threonine metabolism: 12, 13
- Pyrimidine catabolism: 12, 8
- Vitamin B12 metabolism: 11, 4
- Purine synthesis: 11, 13
- Pyrimidine synthesis: 11, 12
- Inositol phosphate metabolism: 10, 11
- Purine catabolism: 10, 7
- Reactions with no subsystem: 10, 28
- Propanoate metabolism: 9, 13
- Alanine and aspartate metabolism: 9, 10
- Phenylalanine metabolism: 9, 9
- Glutamate metabolism: 8, 8
- Pentose and glucuronate interconversions: 8, 10
- Vitamin B6 metabolism: 7, 7
- Urea cycle: 7, 8
- Tryptophan metabolism: 7, 7
- Thiamine metabolism: 7, 9
- Heme synthesis: 6, 6
- Plant polysaccharide degradation: 6, 4
- Unassigned: 6, 8
- Lysine metabolism: 5, 5
- Sulfur metabolism: 5, 7
- Galactose metabolism: 5, 8
- Tyrosine metabolism: 4, 7
- Nucleotide salvage pathway: 4, 4
- Cholesterol metabolism: 4, 3
- Squalene and cholesterol synthesis: 4, 5
- beta-Alanine metabolism: 2, 3
- Fatty acid oxidation: 2, 1
- Nucleotide sugar metabolism: 2, 2
- Glyoxylate and dicarboxylate metabolism: 2, 2
- tRNA Charging: 2, 2
- Miscellaneous: 2, 1
- Nitrogen metabolism: 2, 3
- ROS detoxification: 2, 3
- Glutathione metabolism: 1, 7
- Biotin metabolism: 1, 2
- Benzoate degradation: 1, 1
- Ascorbate and aldarate metabolism: 1, 1
- Tetrahydrobiopterin metabolism: 1, 1
- O-Glycan degradation: 1, 1
- Oxidative phosphorylation: 1, 1
- Vitamin A metabolism: 1, 1
- Butanoate metabolism: 1, 1
- Others: 1, 1
- CoA catabolism: 1, 2
- Bile acid synthesis: 1, 1

Biomass reaction biomass492: 0.0030965 10-Formyltetrahydrofolate + 0.0030965 2-Demethylmenaquinone 8 + 0.0030965 5-Methyltetrahydrofolate + 0.0030965 acyl carrier protein + 0.025011 Peptidoglycan polymer (n subunits) + 0.0030965 Adenosylcobalamin + 0.42793 L-alanine + 0.0030965 S-Adenosyl-L-methionine + 0.2467 L-argininium(1+) + 0.20083 L-asparagine + 0.20083 L-aspartate(1-) + 40.1102 ATP + 0.0030965 calcium(2+) + 0.0030965 Chloride + 0.010648 cardiolipin (tetraoctadecanoyl, n-C18:0) + 0.010648 cardiolipin (14-methyl-hexadecanoyl, anteiso-C17) + 0.010648 cardiolipin (15-methyl-hexadecanoyl, iso-C17) + 0.0030965 Coenzyme A + 0.0030965 Co2+ + 0.025011 core oligosaccharide lipid A + 0.084104 CTP + 0.0030965 Cu2+ + 0.076146 L-cysteine + 0.010298 dATP + 0.021737 dCTP + 0.021737 dGTP + DNA replication + 0.010298 dTTP + 0.0030965 Flavin adenine dinucleotide oxidized + 0.0030965 Fe2+ + 0.0030965 Fe3+ + 0.21909 L-glutamine + 0.21909 L-glutamate(1-) + 0.50987 Glycine + 0.0030965 Reduced glutathione + 0.13541 GTP + 35.5403 Water + 0.079264 L-histidine + 0.2418 L-isoleucine + 0.0030965 potassium + 0.37539 L-leucine + 0.28544 L-lysinium(1+) + 0.1278 L-methionine + 0.0030965 magnesium + 0.0030965 Mn2+ + 0.0030965 Menaquinone 8 + 0.0030965 Nicotinamide adenine dinucleotide + 0.0030965 Nicotinamide adenine dinucleotide phosphate + 0.010648 phosphatidylethanolamine (dioctadecanoyl, n-C18:0) + 0.010648 Phosphatidylethanolamine (14-methyl-hexadecanoyl, anteiso-C17) + 0.010648 Phosphatidylethanolamine (15-methyl-hexadecanoyl, iso-C17) + 0.010648 Phosphatidylglycerol (dioctadecanoyl, n-C18:0) + 0.010648 Phosphatidylglycerol (14-methyl-hexadecanoyl, anteiso-C17) + 0.010648 Phosphatidylglycerol (15-methyl-hexadecanoyl, iso-C17) + 0.15452 L-phenylalanine + 0.0030965 Protoheme + 0.18435 L-proline + Protein biosynthesis + 0.0030965 Putrescine + 0.0030965 Pyridoxal 5-phosphate + 0.0030965 Ubiquinone-8 + 0.0030965 Riboflavin + RNA transcription + 0.17946 L-serine + 0.0030965 Siroheme + 0.0030965 sulfate + 0.0030965 Spermidine + 0.0030965 5,6,7,8-Tetrahydrofolate + 0.0030965 Thiamine diphosphate + 0.21107 L-threonine + 0.047202 L-tryptophan + 0.12068 L-tyrosine + 0.025011 Undecaprenyl diphosphate + 0.090832 UTP + 0.35223 L-valine + 0.0030965 Zinc => 0.025011 Peptidoglycan polymer (n-1 subunits) + 40 ADP + 0.0030965 apoprotein + Produced biomass + 0.0030965 Cobinamide + 0.0030965 5,6-Dimethylbenzimidazole + 40 proton + 39.9969 hydrogenphosphate + 0.48459 Diphosphate